A KEGG organism pathway
Organism: Mycobacterium tuberculosis KZN 1435 (Prokaryotes > Bacteria > Actinomycetota > Mycobacterium)
Genes are placed on KEGG's reference pathway by orthology. The organism may not use every step.

Reaction sequence 1 (genes listed for only part of it):
(1) Pyruvate => (R)-2-Methylmalate. Reaction R07399. No gene is listed for this step.
(2) (R)-2-Methylmalate <=> 2-Methylmaleate. (R)-2-Methylmalate <=> 2-Methylmaleate + H2O (R03896, EC 4.2.1.35). Catalysed by 3-isopropylmalate/(R)-2-methylmalate dehydratase large subunit: TBMG_00981; 3-isopropylmalate/(R)-2-methylmalate dehydratase small subunit: TBMG_00982.
(3) 2-Methylmaleate <=> D-erythro-3-Methylmalate. 2-Methylmaleate + H2O <=> D-erythro-3-Methylmalate (R03898, EC 4.2.1.35). Catalysed by 3-isopropylmalate/(R)-2-methylmalate dehydratase large subunit: TBMG_00981; 3-isopropylmalate/(R)-2-methylmalate dehydratase small subunit: TBMG_00982.
(4) D-erythro-3-Methylmalate <=> 2-Oxobutanoate. 2-Oxobutanoate + CO2 + NADH + H+ <=> D-erythro-3-Methylmalate + NAD+ (R00994, EC 1.1.1.85). Catalysed by 3-isopropylmalate dehydrogenase: TBMG_00975.

Further reactions:
  Pyruvate => (S)-2-Acetolactate. (S)-2-Acetolactate + CO2 <=> 2 Pyruvate (R00226, EC 2.2.1.6). Catalysed by acetolactate synthase I/II/III large subunit: TBMG_00967, TBMG_03518, TBMG_04112; acetolactate synthase I/III small subunit: TBMG_00968.
  Itaconate <=> Itaconyl-CoA. ATP + Itaconate + CoA <=> ADP + Orthophosphate + Itaconyl-CoA (R02404, EC 6.2.1.5). Catalysed by succinyl-CoA synthetase alpha subunit: TBMG_04091; succinyl-CoA synthetase beta subunit: TBMG_03037.

Name of this pathway: C5-Branched dibasic acid metabolism - Mycobacterium tuberculosis KZN 1435
KEGG pathway mtb00660
Class: Metabolism > Carbohydrate metabolism
